One subsystem of 1261065.4 (emmamglass/bacterialvaginosis_interactions), a genome-scale metabolic model of Gardnerella vaginalis JCP8070: 15 reactions and 17 genes.
The model file names no subsystems; reactions are grouped by the subsystem or pathway that their identifiers have in BiGG, VMH, KEGG or MetaCyc, so a group may be only a fragment of its pathway.
Gene identifiers with a prefix, such as gvg:HMPREF0421_21032, appear to be sequence matches in KEGG and can belong to other species.

- L-Serine + Acetyl-CoA ⇌ O-Acetyl-L-serine + CoA in the cytosol. Serine Acetyltransferase (EC 2.3.1.30), encoded by gvg:HMPREF0421_21032 or mpl:Mpal_1220.
- H2S + O-Acetyl-L-serine → Acetate + L-Cysteine in the cytosol. Cysteine Synthase (EC 2.5.1.47, 2.5.1.65), encoded by pfla:Pflav_073950 or gvg:HMPREF0421_21031.
- L-Glutamate + Mercaptopyruvate ⇌ 2-Oxoglutarate + L-Cysteine in the cytosol. CGT (EC 2.6.1.1, 2.6.1.3), encoded by gvg:HMPREF0421_20325.
- L-Cysteate + 2-Oxoglutarate ⇌ 3-Sulfopyruvate + L-Glutamate in the cytosol. L-Cysteate:2-oxoglutarate aminotransferase (EC 2.6.1.1), encoded by gvg:HMPREF0421_20325.
- 3-Sulfinoalanine + 2-Oxoglutarate ⇌ 3-Sulfinopyruvate + L-Glutamate in the cytosol. 3-Sulfino-L-Alanine:2-Oxoglutarate Aminotransferase (EC 2.6.1.1), encoded by gvg:HMPREF0421_20325.
- 3-Mercaptolactate + NAD ⇌ Mercaptopyruvate + NADH + H+ in the cytosol. 3-Mercaptolactate:NAD+ oxidoreductase (EC 1.1.1.27), encoded by gva:HMPREF0424_0663 or gvg:HMPREF0421_20527.
- L-Serine ⇌ Dehydroalanine + H2O in the cytosol. L-Serine hydro-lyase (deaminating) (EC 4.3.1.17), encoded by gvg:HMPREF0421_20456.
- 5-Methylthioadenosine + H2O ⇌ 5-Methylthio-D-ribose + Adenine in the cytosol. 5'-methylthioadenosine nucleosidase (EC 3.2.2.16, 3.2.2.9), encoded by gvg:HMPREF0421_20379 or gvh:HMPREF9231_1204.
- H2O + S-Adenosyl-homocysteine ⇌ S-Ribosylhomocysteine + Adenine in the cytosol. S-Adenosyl-L-homocysteine homocysteinylribohydrolase (EC 3.2.2.9), encoded by gvg:HMPREF0421_20379 or gvh:HMPREF9231_1204.
- S-Ribosylhomocysteine → N-(3-Oxododecanoyl)homoserine lactone + Homocysteine in the cytosol. S-(5-deoxy-D-ribos-5-yl)-L-homocysteine homocysteine-lyase[(4S)-4,5-dihydroxypentan-2,3-dione-forming] (EC 4.4.1.21), encoded by gvg:HMPREF0421_20913.
- Homocysteine + 5-Methyltetrahydrofolate ⇌ L-Methionine + Tetrahydrofolate in the cytosol. 5-Methyltetrahydrofolate:L-homocysteine S-methyltransferase (EC 2.1.1.13), encoded by daa:AKL17_2636.
- H2O + ATP + L-Methionine → Phosphate + PPi + S-Adenosyl-L-methionine + H+ in the cytosol. Methionine Adenosyltransferase (EC 2.5.1.6), encoded by gvh:HMPREF9231_0802.
- S-Adenosyl-L-methionine + DNA cytosine ⇌ S-Adenosyl-homocysteine + DNA 5-methylcytosine + H+ in the cytosol. DNA (cytosine-5-)-methyltransferase (EC 2.1.1.37), encoded by echg:FY206_05140 or plh:VT85_23895.
- H2O + S-Adenosyl-homocysteine ⇌ Homocysteine + Adenosine in the cytosol. ADENOSYLHOMOCYSTEINASE-RXN (EC 3.3.1.1), encoded by gvh:HMPREF9231_1173.
- Homocysteine + 5-Methyltetrahydropteroyltri-L-glutamate → L-Methionine + Tetrahydropteroyltri-L-glutamate in the cytosol. 5-Methyltetrahydropteroyltriglutamate---Homocysteine S-Methyltransferase (EC 2.1.1.14), encoded by gvh:HMPREF9231_0819.

Subsystem: Cysteine and methionine metabolism